Gut microbiome atlas model msp_1525: Glyoxylate and dicarboxylate metabolism
Organism: [Clostridium] hylemonae (metagenomic species pangenome msp_1525)
8 reactions.
The model file names no subsystems; reactions are grouped by the subsystem or pathway that their identifiers have in BiGG, VMH, KEGG or MetaCyc, so a group may be only a fragment of its pathway.

- 2 H2O2 → 2 H2O + O2 in the cytosol. hydrogen-peroxide:hydrogen-peroxide oxidoreductase (EC 1.11.1.6), no gene assigned.
- NAD + Formate → NADH + CO2 in the cytosol. Formate:NAD+ oxidoreductase (EC 1.2.1.2), no gene assigned.
- NAD + Glycine + Tetrahydrofolate ⇌ NADH + CO2 + NH3 + 5-10-Methylenetetrahydrofolate in the cytosol. glycine synthase (EC 2.1.2.10), no gene assigned.
- H2O + NAD + Glycolaldehyde → NADH + 2 H+ + Glycolate in the cytosol. glycolaldehyde:NAD+ oxidoreductase (EC 1.2.1.21), no gene assigned.
- O2 + Glycolate → H2O2 + Glyoxalate in the cytosol. (S)-2-Hydroxy-acid:oxygen 2-oxidoreductase (EC 1.1.3.15), no gene assigned.
- NADH + Glyoxalate + H+ → NAD + Glycolate in the cytosol. Glycolate:NAD+ oxidoreductase (EC 1.1.1.26, 1.1.1.29), no gene assigned.
- H2O + 2-Phosphoglycolate → Phosphate + H+ + Glycolate in the cytosol. 2-Phosphoglycolate phosphohydrolase (EC 3.1.3.18), no gene assigned.
- 2-Oxoglutarate + L-Glutamine + 2 H+ + 2 Reducedferredoxin → 2 L-Glutamate + 2 Oxidizedferredoxin in the cytosol. L-Glutamate:ferredoxin oxidoreductase (transaminating) (EC 1.4.7.1), no gene assigned.